Cardiolipin Biosynthesis CL(14:0/24:0/24:0/24:0) (SMP0662061)

Organism: Rattus norvegicus
Category: Metabolite Pathway / Metabolic
Propagated by homology from SMP0221545

Summary
Cardiolipin (CL) is an important component of the inner mitochondrial membrane where it constitutes about 20% of the total lipid composition. It is essential for the optimal function of numerous enzymes that are involved in mitochondrial energy metabolism (Wikipedia). Cardiolipin biosynthesis occurs mainly in the mitochondria, but there also exists an alternative synthesis route for CDP-diacylglycerol that takes place in the endoplasmic reticulum. This second route may supplement this pathway. All membrane-localized enzymes are coloured dark green in the image. First, dihydroxyacetone phosphate (or glycerone phosphate) from glycolysis is used by the cytosolic enzyme glycerol-3-phosphate dehydrogenase [NAD(+)] to synthesize sn-glycerol 3-phosphate. Second, the mitochondrial outer membrane enzyme glycerol-3-phosphate acyltransferase esterifies an acyl-group to the sn-1 position of sn-glycerol 3-phosphate to form 1-acyl-sn-glycerol 3-phosphate (lysophosphatidic acid or LPA). Third, the enzyme 1-acyl-sn-glycerol-3-phosphate acyltransferase converts LPA into phosphatidic acid (PA or 1,2-diacyl-sn-glycerol 3-phosphate) by esterifying an acyl-group to the sn-2 position of the glycerol backbone. PA is then transferred to the inner mitochondrial membrane to continue cardiolipin synthesis. Fourth, magnesium-dependent phosphatidate cytidylyltransferase catalyzes the conversion of PA into CDP-diacylglycerol. Fifth, CDP-diacylglycerol--glycerol-3-phosphate 3-phosphatidyltransferase synthesizes phosphatidylglycerophosphate (PGP). Sixth, phosphatidylglycerophosphatase and protein-tyrosine phosphatase dephosphorylates PGP to form phosphatidylglycerol (PG). Last, cardiolipin synthase catalyzes the synthesis of cardiolipin by transferring a phosphatidyl group from a second CDP-diacylglycerol to PG. It requires a divalent metal cation cofactor.

References
PMID 15057822, PMID 22673903, PMID 15489334, PMID 15632090